One subsystem of B_wexlerae (DriesClose/Validation-PaRMMoSaHN), a genome-scale metabolic model of an organism or community that the file does not name: 3 reactions and 2 genes.

1. Allantoin amidohydrolase, EC 3.5.2.5
   H2O + Allantoin -> Allantoate  (cytosol)
   Genes: KMAKEL_00810 or KMAKEL_02065

2. Allantoin amidohydrolase, EC 3.5.2.5
   H2O + (R)-Allantoin -> Allantoate  (cytosol)
   Genes: KMAKEL_00810 or KMAKEL_02065

3. (S)(+)-Allantoin amidohydrolase, EC 3.5.2.5
   H2O + (S)-(+)-allantoin -> Allantoate  (cytosol)
   Genes: KMAKEL_00810 or KMAKEL_02065

Genes: KMAKEL_00810, KMAKEL_02065

Subsystem: allantoin degradation to ureidoglycolate I (urea producing)